blankName (JBiaggi/GECKO): Transport, ER membrane
Organism: Yarrowia lipolytica CLIB122
108 reactions.

1. H2O transport, cytoplasm-ER membrane (3526)
   H2O [cytoplasm] → H2O [endoplasmic reticulum membrane]

2. H2O transport, cytoplasm-ER membrane (reversible) (3526_REV)
   H2O [endoplasmic reticulum membrane] → H2O [cytoplasm]

3. CO2 transport, cytoplasm-ER membrane (3527)
   CO2 [cytoplasm] → CO2 [endoplasmic reticulum membrane]

4. CO2 transport, cytoplasm-ER membrane (reversible) (3527_REV)
   CO2 [endoplasmic reticulum membrane] → CO2 [cytoplasm]

5. coenzyme A transport, cytoplasm-ER membrane (3528)
   CoA [cytoplasm] → CoA [endoplasmic reticulum membrane]

6. coenzyme A transport, cytoplasm-ER membrane (reversible) (3528_REV)
   CoA [endoplasmic reticulum membrane] → CoA [cytoplasm]

7. NADPH transport, cytoplasm-ER membrane (3529)
   NADPH [cytoplasm] → NADPH [endoplasmic reticulum membrane]

8. NADPH transport, cytoplasm-ER membrane (reversible) (3529_REV)
   NADPH [endoplasmic reticulum membrane] → NADPH [cytoplasm]

9. O2 transport, cytoplasm-ER membrane (3531)
   oxygen [cytoplasm] → oxygen [endoplasmic reticulum membrane]

10. O2 transport, cytoplasm-ER membrane (reversible) (3531_REV)
   oxygen [endoplasmic reticulum membrane] → oxygen [cytoplasm]

11. NADH transport, cytoplasm-ER membrane (3532)
   NADH [cytoplasm] → NADH [endoplasmic reticulum membrane]

12. NADH transport, cytoplasm-ER membrane (reversible) (3532_REV)
   NADH [endoplasmic reticulum membrane] → NADH [cytoplasm]

13. NAD transport, cytoplasm-ER membrane (3533)
   NAD [cytoplasm] → NAD [endoplasmic reticulum membrane]

14. NAD transport, cytoplasm-ER membrane (reversible) (3533_REV)
   NAD [endoplasmic reticulum membrane] → NAD [cytoplasm]

15. diphosphate transport, cytoplasm-ER membrane (3536)
   diphosphate [cytoplasm] → diphosphate [endoplasmic reticulum membrane]

16. diphosphate transport, cytoplasm-ER membrane (reversible) (3536_REV)
   diphosphate [endoplasmic reticulum membrane] → diphosphate [cytoplasm]

17. phosphate transport, cytoplasm-ER membrane (3537)
   phosphate [cytoplasm] → phosphate [endoplasmic reticulum membrane]

18. phosphate transport, cytoplasm-ER membrane (reversible) (3537_REV)
   phosphate [endoplasmic reticulum membrane] → phosphate [cytoplasm]

19. CMP transport, cytoplasm-ER membrane (3540)
   CMP [cytoplasm] → CMP [endoplasmic reticulum membrane]

20. CMP transport, cytoplasm-ER membrane (reversible) (3540_REV)
   CMP [endoplasmic reticulum membrane] → CMP [cytoplasm]

21. ATP transport, cytoplasm-ER membrane (3543)
   ATP [cytoplasm] → ATP [endoplasmic reticulum membrane]

22. ATP transport, cytoplasm-ER membrane (reversible) (3543_REV)
   ATP [endoplasmic reticulum membrane] → ATP [cytoplasm]

23. AMP transport, cytoplasm-ER membrane (3544)
   AMP [cytoplasm] → AMP [endoplasmic reticulum membrane]

24. AMP transport, cytoplasm-ER membrane (reversible) (3544_REV)
   AMP [endoplasmic reticulum membrane] → AMP [cytoplasm]

25. laurate transport, cytoplasm-ER membrane (3508)
   laurate [cytoplasm] → laurate [endoplasmic reticulum membrane]

26. laurate transport, cytoplasm-ER membrane (reversible) (3508_REV)
   laurate [endoplasmic reticulum membrane] → laurate [cytoplasm]

27. myristate transport, cytoplasm-ER membrane (3509)
   myristate [cytoplasm] → myristate [endoplasmic reticulum membrane]

28. myristate transport, cytoplasm-ER membrane (reversible) (3509_REV)
   myristate [endoplasmic reticulum membrane] → myristate [cytoplasm]

29. palmitate transport, cytoplasm-ER membrane (3510)
   palmitate [cytoplasm] → palmitate [endoplasmic reticulum membrane]

30. palmitate transport, cytoplasm-ER membrane (reversible) (3510_REV)
   palmitate [endoplasmic reticulum membrane] → palmitate [cytoplasm]

31. palmitoleate transport, cytoplasm-ER membrane (3511)
   palmitoleate [cytoplasm] → palmitoleate [endoplasmic reticulum membrane]

32. palmitoleate transport, cytoplasm-ER membrane (reversible) (3511_REV)
   palmitoleate [endoplasmic reticulum membrane] → palmitoleate [cytoplasm]

33. stearate transport, cytoplasm-ER membrane (3512)
   stearate [cytoplasm] → stearate [endoplasmic reticulum membrane]

34. stearate transport, cytoplasm-ER membrane (reversible) (3512_REV)
   stearate [endoplasmic reticulum membrane] → stearate [cytoplasm]

35. oleate transport, cytoplasm-ER membrane (3513)
   oleate [cytoplasm] → oleate [endoplasmic reticulum membrane]

36. oleate transport, cytoplasm-ER membrane (reversible) (3513_REV)
   oleate [endoplasmic reticulum membrane] → oleate [cytoplasm]

37. malonyl-CoA transport, cytoplasm-ER membrane (3514)
   malonyl-CoA [cytoplasm] → malonyl-CoA [endoplasmic reticulum membrane]

38. malonyl-CoA transport, cytoplasm-ER membrane (reversible) (3514_REV)
   malonyl-CoA [endoplasmic reticulum membrane] → malonyl-CoA [cytoplasm]

39. lauroyl-CoA transport, cytoplasm-ER membrane (3515)
   lauroyl-CoA [cytoplasm] → lauroyl-CoA [endoplasmic reticulum membrane]

40. lauroyl-CoA transport, cytoplasm-ER membrane (reversible) (3515_REV)
   lauroyl-CoA [endoplasmic reticulum membrane] → lauroyl-CoA [cytoplasm]

41. myristoyl-CoA transport, cytoplasm-ER membrane (3516)
   myristoyl-CoA [cytoplasm] → myristoyl-CoA [endoplasmic reticulum membrane]

42. myristoyl-CoA transport, cytoplasm-ER membrane (reversible) (3516_REV)
   myristoyl-CoA [endoplasmic reticulum membrane] → myristoyl-CoA [cytoplasm]

43. palmitoyl-CoA transport, cytoplasm-ER membrane (3517)
   palmitoyl-CoA [cytoplasm] → palmitoyl-CoA [endoplasmic reticulum membrane]

44. palmitoyl-CoA transport, cytoplasm-ER membrane (reversible) (3517_REV)
   palmitoyl-CoA [endoplasmic reticulum membrane] → palmitoyl-CoA [cytoplasm]

45. palmitoleoyl-CoA transport, cytoplasm-ER membrane (3518)
   palmitoleoyl-CoA [cytoplasm] → palmitoleoyl-CoA [endoplasmic reticulum membrane]

46. palmitoleoyl-CoA transport, cytoplasm-ER membrane (reversible) (3518_REV)
   palmitoleoyl-CoA [endoplasmic reticulum membrane] → palmitoleoyl-CoA [cytoplasm]

47. stearoyl-CoA transport, cytoplasm-ER membrane (3519)
   stearoyl-CoA [cytoplasm] → stearoyl-CoA [endoplasmic reticulum membrane]

48. stearoyl-CoA transport, cytoplasm-ER membrane (reversible) (3519_REV)
   stearoyl-CoA [endoplasmic reticulum membrane] → stearoyl-CoA [cytoplasm]

49. oleoyl-CoA transport, cytoplasm-ER membrane (3520)
   oleoyl-CoA [cytoplasm] → oleoyl-CoA [endoplasmic reticulum membrane]

50. oleoyl-CoA transport, cytoplasm-ER membrane (reversible) (3520_REV)
   oleoyl-CoA [endoplasmic reticulum membrane] → oleoyl-CoA [cytoplasm]

51. icosanoyl-CoA transport, cytoplasm-ER membrane (3521)
   icosanoyl-CoA [cytoplasm] → icosanoyl-CoA [endoplasmic reticulum membrane]

52. icosanoyl-CoA transport, cytoplasm-ER membrane (reversible) (3521_REV)
   icosanoyl-CoA [endoplasmic reticulum membrane] → icosanoyl-CoA [cytoplasm]

53. docosanoyl-CoA transport, cytoplasm-ER membrane (3522)
   docosanoyl-CoA [cytoplasm] → docosanoyl-CoA [endoplasmic reticulum membrane]

54. docosanoyl-CoA transport, cytoplasm-ER membrane (reversible) (3522_REV)
   docosanoyl-CoA [endoplasmic reticulum membrane] → docosanoyl-CoA [cytoplasm]

55. tetracosanoyl-CoA transport, cytoplasm-ER membrane (3523)
   tetracosanoyl-CoA [cytoplasm] → tetracosanoyl-CoA [endoplasmic reticulum membrane]

56. tetracosanoyl-CoA transport, cytoplasm-ER membrane (reversible) (3523_REV)
   tetracosanoyl-CoA [endoplasmic reticulum membrane] → tetracosanoyl-CoA [cytoplasm]

57. hexacosanoyl-CoA transport, cytoplasm-ER membrane (3524)
   hexacosanoyl-CoA [cytoplasm] → hexacosanoyl-CoA [endoplasmic reticulum membrane]

58. hexacosanoyl-CoA transport, cytoplasm-ER membrane (reversible) (3524_REV)
   hexacosanoyl-CoA [endoplasmic reticulum membrane] → hexacosanoyl-CoA [cytoplasm]

59. H+ transport, cytoplasm-ER membrane (3525)
   H+_p+1 [cytoplasm] → H+_p+1 [endoplasmic reticulum membrane]

60. H+ transport, cytoplasm-ER membrane (reversible) (3525_REV)
   H+_p+1 [endoplasmic reticulum membrane] → H+_p+1 [cytoplasm]

61. NADP(+) transport, cytoplasm-ER membrane (3530)
   NADP(+) [cytoplasm] → NADP(+) [endoplasmic reticulum membrane]

62. NADP(+) transport, cytoplasm-ER membrane (reversible) (3530_REV)
   NADP(+) [endoplasmic reticulum membrane] → NADP(+) [cytoplasm]

63. glycerol 3-phosphate transport, cytoplasm-ER membrane (3534)
   glycerol 3-phosphate [cytoplasm] → glycerol 3-phosphate [endoplasmic reticulum membrane]

64. glycerol 3-phosphate transport, cytoplasm-ER membrane (reversible) (3534_REV)
   glycerol 3-phosphate [endoplasmic reticulum membrane] → glycerol 3-phosphate [cytoplasm]

65. dihydroxyacetone phosphate transport, cytoplasm-ER membrane (3535)
   dihydroxyacetone phosphate [cytoplasm] → dihydroxyacetone phosphate [endoplasmic reticulum membrane]

66. dihydroxyacetone phosphate transport, cytoplasm-ER membrane (reversible) (3535_REV)
   dihydroxyacetone phosphate [endoplasmic reticulum membrane] → dihydroxyacetone phosphate [cytoplasm]

67. CTP transport, cytoplasm-ER membrane (3538)
   CTP [cytoplasm] → CTP [endoplasmic reticulum membrane]

68. CTP transport, cytoplasm-ER membrane (reversible) (3538_REV)
   CTP [endoplasmic reticulum membrane] → CTP [cytoplasm]

69. CDP transport, cytoplasm-ER membrane (3539)
   CDP [cytoplasm] → CDP [endoplasmic reticulum membrane]

70. CDP transport, cytoplasm-ER membrane (reversible) (3539_REV)
   CDP [endoplasmic reticulum membrane] → CDP [cytoplasm]

71. CDP-ethanolamine transport, cytoplasm-ER membrane (3541)
   CDP-ethanolamine [cytoplasm] → CDP-ethanolamine [endoplasmic reticulum membrane]

72. CDP-ethanolamine transport, cytoplasm-ER membrane (reversible) (3541_REV)
   CDP-ethanolamine [endoplasmic reticulum membrane] → CDP-ethanolamine [cytoplasm]

73. CDP-choline transport, cytoplasm-ER membrane (3542)
   CDP-choline [cytoplasm] → CDP-choline [endoplasmic reticulum membrane]

74. CDP-choline transport, cytoplasm-ER membrane (reversible) (3542_REV)
   CDP-choline [endoplasmic reticulum membrane] → CDP-choline [cytoplasm]

75. L-serine transport, cytoplasm-ER membrane (3545)
   L-serine [cytoplasm] → L-serine [endoplasmic reticulum membrane]

76. L-serine transport, cytoplasm-ER membrane (reversible) (3545_REV)
   L-serine [endoplasmic reticulum membrane] → L-serine [cytoplasm]

77. myo-inositol transport, cytoplasm-ER membrane (3546)
   myo-inositol [cytoplasm] → myo-inositol [endoplasmic reticulum membrane]

78. myo-inositol transport, cytoplasm-ER membrane (reversible) (3546_REV)
   myo-inositol [endoplasmic reticulum membrane] → myo-inositol [cytoplasm]

79. S-adenosyl-L-methionine transport, cytoplasm-ER membrane (3547)
   S-adenosyl-L-methionine [cytoplasm] → S-adenosyl-L-methionine [endoplasmic reticulum membrane]

80. S-adenosyl-L-methionine transport, cytoplasm-ER membrane (reversible) (3547_REV)
   S-adenosyl-L-methionine [endoplasmic reticulum membrane] → S-adenosyl-L-methionine [cytoplasm]

81. S-adenosyl-L-homocysteine transport, cytoplasm-ER membrane (3548)
   S-adenosyl-L-homocysteine [cytoplasm] → S-adenosyl-L-homocysteine [endoplasmic reticulum membrane]

82. S-adenosyl-L-homocysteine transport, cytoplasm-ER membrane (reversible) (3548_REV)
   S-adenosyl-L-homocysteine [endoplasmic reticulum membrane] → S-adenosyl-L-homocysteine [cytoplasm]

83. episterol transport, cytoplasm-ER membrane (3549)
   episterol [cytoplasm] → episterol [endoplasmic reticulum membrane]

84. episterol transport, cytoplasm-ER membrane (reversible) (3549_REV)
   episterol [endoplasmic reticulum membrane] → episterol [cytoplasm]

85. fecosterol transport, cytoplasm-ER membrane (3550)
   fecosterol [cytoplasm] → fecosterol [endoplasmic reticulum membrane]

86. fecosterol transport, cytoplasm-ER membrane (reversible) (3550_REV)
   fecosterol [endoplasmic reticulum membrane] → fecosterol [cytoplasm]

87. lanosterol transport, cytoplasm-ER membrane (3551)
   lanosterol [cytoplasm] → lanosterol [endoplasmic reticulum membrane]

88. lanosterol transport, cytoplasm-ER membrane (reversible) (3551_REV)
   lanosterol [endoplasmic reticulum membrane] → lanosterol [cytoplasm]

89. ergosterol transport, cytoplasm-ER membrane (3552)
   ergosterol [cytoplasm] → ergosterol [endoplasmic reticulum membrane]

90. ergosterol transport, cytoplasm-ER membrane (reversible) (3552_REV)
   ergosterol [endoplasmic reticulum membrane] → ergosterol [cytoplasm]

91. zymosterol transport, cytoplasm-ER membrane (3553)
   zymosterol [cytoplasm] → zymosterol [endoplasmic reticulum membrane]

92. zymosterol transport, cytoplasm-ER membrane (reversible) (3553_REV)
   zymosterol [endoplasmic reticulum membrane] → zymosterol [cytoplasm]

93. diglyceride transport, cytoplasm-ER membrane (3554g)
   diglyceride [cytoplasm] → diglyceride [endoplasmic reticulum membrane]

94. diglyceride transport, cytoplasm-ER membrane (reversible) (3554g_REV)
   diglyceride [endoplasmic reticulum membrane] → diglyceride [cytoplasm]

95. 1-phosphatidyl-1D-myo-inositol transport, cytoplasm-ER membrane (3562g)
   1-phosphatidyl-1D-myo-inositol [cytoplasm] → 1-phosphatidyl-1D-myo-inositol [endoplasmic reticulum membrane]

96. 1-phosphatidyl-1D-myo-inositol transport, cytoplasm-ER membrane (reversible) (3562g_REV)
   1-phosphatidyl-1D-myo-inositol [endoplasmic reticulum membrane] → 1-phosphatidyl-1D-myo-inositol [cytoplasm]

97. sn-glycero-3-phosphocholine transport, ER membrane-cytoplasm (3570)
   sn-glycero-3-phosphocholine [endoplasmic reticulum membrane] → sn-glycero-3-phosphocholine [cytoplasm]

98. sn-glycero-3-phosphocholine transport, ER membrane-cytoplasm (reversible) (3570_REV)
   sn-glycero-3-phosphocholine [cytoplasm] → sn-glycero-3-phosphocholine [endoplasmic reticulum membrane]

99. phosphatidyl-L-serine transport, ER membrane-cytoplasm (3987)
   phosphatidyl-L-serine [endoplasmic reticulum membrane] → phosphatidyl-L-serine [cytoplasm]

100. phosphatidyl-L-serine transport, ER membrane-cytoplasm (reversible) (3987_REV)
   phosphatidyl-L-serine [cytoplasm] → phosphatidyl-L-serine [endoplasmic reticulum membrane]

101. phosphatidylcholine transport, ER membrane-cytoplasm (3996)
   phosphatidylcholine [endoplasmic reticulum membrane] → phosphatidylcholine [cytoplasm]

102. phosphatidylcholine transport, ER membrane-cytoplasm (reversible) (3996_REV)
   phosphatidylcholine [cytoplasm] → phosphatidylcholine [endoplasmic reticulum membrane]

103. phosphatidylethanolamine transport, ER membrane-cytoplasm (4005)
   phosphatidylethanolamine [endoplasmic reticulum membrane] → phosphatidylethanolamine [cytoplasm]

104. phosphatidylethanolamine transport, ER membrane-cytoplasm (reversible) (4005_REV)
   phosphatidylethanolamine [cytoplasm] → phosphatidylethanolamine [endoplasmic reticulum membrane]

105. triglyceride transport, ER membrane-cytoplasm (4038)
   triglyceride [endoplasmic reticulum membrane] → triglyceride [cytoplasm]

106. triglyceride transport, ER membrane-cytoplasm (reversible) (4038_REV)
   triglyceride [cytoplasm] → triglyceride [endoplasmic reticulum membrane]

107. linoleoyl-CoA transport, cytoplasm-ER membrane (yli0018)
   linoleoyl-CoA [cytoplasm] → linoleoyl-CoA [endoplasmic reticulum membrane]

108. linoleoyl-CoA transport, cytoplasm-ER membrane (reversible) (yli0018_REV)
   linoleoyl-CoA [endoplasmic reticulum membrane] → linoleoyl-CoA [cytoplasm]